Cardiolipin Biosynthesis CL(18:1(9Z)/22:6(4Z,7Z,10Z,13Z,16Z,19Z)/18:2(9Z,12Z)/20:3(11Z,14Z,17Z)) (SMP0655389)

Organism: Rattus norvegicus
Category: Metabolite Pathway / Metabolic

Summary:
Cardiolipin (CL) is an important component of the inner mitochondrial membrane where it constitutes about 20% of the total lipid composition. It is essential for the optimal function of numerous enzymes that are involved in mitochondrial energy metabolism (Wikipedia). Cardiolipin biosynthesis occurs mainly in the mitochondria, but there also exists an alternative synthesis route for CDP-diacylglycerol that takes place in the endoplasmic reticulum. This second route may supplement this pathway. All membrane-localized enzymes are coloured dark green in the image. First, dihydroxyacetone phosphate (or glycerone phosphate) from glycolysis is used by the cytosolic enzyme glycerol-3-phosphate dehydrogenase [NAD(+)] to synthesize sn-glycerol 3-phosphate. Second, the mitochondrial outer membrane enzyme glycerol-3-phosphate acyltransferase esterifies an acyl-group to the sn-1 position of sn-glycerol 3-phosphate to form 1-acyl-sn-glycerol 3-phosphate (lysophosphatidic acid or LPA). Third, the enzyme 1-acyl-sn-glycerol-3-phosphate acyltransferase converts LPA into phosphatidic acid (PA or 1,2-diacyl-sn-glycerol 3-phosphate) by esterifying an acyl-group to the sn-2 position of the glycerol backbone. PA is then transferred to the inner mitochondrial membrane to continue cardiolipin synthesis. Fourth, magnesium-dependent phosphatidate cytidylyltransferase catalyzes the conversion of PA into CDP-diacylglycerol. Fifth, CDP-diacylglycerol--glycerol-3-phosphate 3-phosphatidyltransferase synthesizes phosphatidylglycerophosphate (PGP). Sixth, phosphatidylglycerophosphatase and protein-tyrosine phosphatase dephosphorylates PGP to form phosphatidylglycerol (PG). Last, cardiolipin synthase catalyzes the synthesis of cardiolipin by transferring a phosphatidyl group from a second CDP-diacylglycerol to PG. It requires a divalent metal cation cofactor.

References:
PMID 15057822, PMID 22673903, PMID 15489334, PMID 15632090